Organism: Homo sapiens
Category: Metabolic

## Reactions
1. NADH + Dihydroxyacetone phosphate + Hydrogen Ion => NAD + Glycerol 3-phosphate; catalysed by Glycerol-3-phosphate dehydrogenase [NAD(+)], cytoplasmic (GPD1)
2. Anteisoheneicosanoyl-CoA + Glycerol 3-phosphate => Coenzyme A + LPA(a-21:0/0:0); catalysed by Glycerol-3-phosphate acyltransferase 1, mitochondrial (GPAM)
3. Isodocosanoyl-CoA + LPA(a-21:0/0:0) => Coenzyme A + PA(a-21:0/i-22:0); catalysed by 1-acyl-sn-glycerol-3-phosphate acyltransferase alpha (AGPAT1)
4. Water + PA(a-21:0/i-22:0) => DG(a-21:0/i-22:0/0:0) + Phosphate; catalysed by Phosphatidate phosphatase LPIN1 (LPIN1)
5. Isotetracosanoyl-CoA + DG(a-21:0/i-22:0/0:0) => Coenzyme A + TG(a-21:0/i-22:0/i-24:0); catalysed by Diacylglycerol O-acyltransferase 1 (DGAT1)

## Linked pathways
Glycolysis via Dihydroxyacetone phosphate

## Proteins
Glycerol-3-phosphate acyltransferase 1, mitochondrial (GPAM, Q9HCL2); Glycerol-3-phosphate dehydrogenase [NAD(+)], cytoplasmic (GPD1, P21695); 1-acyl-sn-glycerol-3-phosphate acyltransferase alpha (AGPAT1, Q99943); Diacylglycerol O-acyltransferase 1 (DGAT1, O75907); Phosphatidate phosphatase LPIN1 (LPIN1, Q14693)

## Metabolites
Anteisoheneicosanoyl-CoA; Coenzyme A; DG(a-21:0/i-22:0/0:0); Dihydroxyacetone phosphate; Glycerol 3-phosphate; Hydrogen Ion; Isodocosanoyl-CoA; Isotetracosanoyl-CoA; LPA(a-21:0/0:0); NAD; NADH; PA(a-21:0/i-22:0); Phosphate; TG(a-21:0/i-22:0/i-24:0); Water

## Description
A triglyceride (TG, triacylglycerol, TAG, or triacylglyceride) is an ester derived from glycerol and three fatty acids. Triglycerides are the main constituents of body fat in humans and other animals, as well as vegetable fat. They are also present in the blood to enable the bidirectional transference of adipose fat and blood glucose from the liver, and are a major component of human skin oils. (Wikipedia) De novo biosynthesis of triglycerides is also known as the phosphatidic acid pathway, and it is mainly associated with the liver and adipose tissue. All membrane-localized enzymes are coloured dark green in the image. First, dihydroxyacetone phosphate (or glycerone phosphate) from glycolysis is used by the cytosolic enzyme glycerol-3-phosphate dehydrogenase [NAD(+)] to synthesize sn-glycerol 3-phosphate. Second, the mitochondrial outer membrane enzyme glycerol-3-phosphate acyltransferase esterifies an acyl-group to the sn-1 position of sn-glycerol 3-phosphate to form 1-acyl-sn-glycerol 3-phosphate (lysophosphatidic acid or LPA). The next three steps are localized to the endoplasmic reticulum membrane. The enzyme 1-acyl-sn-glycerol-3-phosphate acyltransferase converts LPA into phosphatidic acid (1,2-diacyl-sn-glycerol 3-phosphate) by esterifying an acyl-group to the sn-2 position of the glycerol backbone. Next, magnesium-dependent phosphatidate phosphatase catalyzes the conversion of phosphatidic acid into diacylglycerol. Last, the enzyme diacylglycerol O-acyltransferase synthesizes triacylglycerol from diacylglycerol and a fatty acyl-CoA.

## References
PMID 18238778, PMID 21873652, PMID 16214399, PMID 8944226, PMID 24549054, PMID 7772607, PMID 14702039, PMID 17974005

Pathway: De Novo Triacylglycerol Biosynthesis TG(a-21:0/i-22:0/i-24:0) (SMP0038705, PW039609)